Butanoate metabolism in Bacillus vallismortis DV1-F-3
Subsystem of AGORA 1.03 Bacillus vallismortis DV1-F-3, a genome-scale metabolic model of Bacillus vallismortis DV1-F-3. It holds 14 reactions and 21 genes.

reaction | equation | compartment | EC | gene rule | PMID
ACACCTr: Acetyl-CoA:acetoacetyl-CoA transferase, reversible | Acetoacetyl-CoA + acetate ⇌ acetoacetate + Acetyl-CoA | cytosol | - | g.23549.CDS.4050 and g.23549.CDS.3919 | -
ACTNDH: acetoin dehydrogenase complex | (R)-Acetoin + CoA + NAD+ ⇌ acetaldehyde + Acetyl-CoA + H+ + NADH | cytosol | - | g.23549.CDS.3413 and g.23549.CDS.2908 and g.23549.CDS.3787 and g.23549.CDS.3595 | -
BUTCTr: Acetyl-CoA:butyrate-CoA transferase, reversible | acetate + Butanoyl-CoA ⇌ Acetyl-CoA + butyrate | cytosol | - | g.23549.CDS.3919 and g.23549.CDS.4050 | -
BUTKr: Butyrate kinase, reversible | ATP + butyrate ⇌ ADP + Butanoyl phosphate | cytosol | 2.7.2.7 | g.23549.CDS.631 | -
PBUTT: Phosphate butyryltransferase (EC 2.3.1.19) | Butanoyl-CoA + phosphate ⇌ Butanoyl phosphate + CoA | cytosol | 2.3.1.19 | g.23549.CDS.767 | -
ACLDC: acetolactate decarboxylase | (S)-2-Acetolactate + H+ → (R)-Acetoin + CO2 | cytosol | 4.1.1.5 | g.23549.CDS.1823 | -
BTDD_RR: R R butanediol dehydrogenase | R R 2 3 Butanediol + NAD+ ⇌ (R)-Acetoin + H+ + NADH | cytosol | 1.1.1.4 | g.23549.CDS.988 | -
HMGL: Hydroxymethylglutaryl-CoA lyase | Hydroxymethylglutaryl-CoA → acetoacetate + Acetyl-CoA | cytosol | 4.1.3.4 | g.23549.CDS.3826 | -
MALDDH: malate decarboxylating oxidoreductase (decarboxylating) | D-Malate + NAD+ → CO2 + NADH + pyruvate | cytosol | 1.1.1.83 | g.23549.CDS.3423 and g.23549.CDS.3423 | -
PHPB2i: acetoacetyl-CoA reductase reversible | Acetoacetyl-CoA + H+ + NADPH → (S)-3-hydroxybutanoyl-CoA(4-) + NADP+ | cytosol | - | (g.23549.CDS.1145 or g.23549.CDS.822) or (g.23549.CDS.822 or g.23549.CDS.1145) | -
SBTDOX: (S,S)-Butane-2,3-diol:NAD+ oxidoreductase | (S,S)-2,3-Butanediol + NAD+ ⇌ (S)-Acetoin + H+ + NADH | cytosol | - | g.23549.CDS.988 | -
SSALyr: succinate-semialdehyde dehydrogenase (NADP), reversible | H2O + NADP+ + Succinic semialdehyde ⇌ 2 H+ + NADPH + Succinate | cytosol | - | g.23549.CDS.3217 | -
ACOAD1: acyl-CoA dehydrogenase (butanoyl-CoA) | crotonoyl-CoA(4-) + H+ + NADH ⇌ Butanoyl-CoA + NAD+ | cytosol | 1.3.1.44, 1.3.1.9, 1.3.99.2 | g.23549.CDS.1381 or g.23549.CDS.1225 or g.23549.CDS.4131 or g.23549.CDS.336 or g.23549.CDS.1997 | -
ACOAD1fi: acyl-CoA dehydrogenase (butanoyl-CoA) | Butanoyl-CoA + FAD → crotonoyl-CoA(4-) + FADH2 | cytosol | - | g.23549.CDS.3571 | -

Genes: g.23549.CDS.4050, g.23549.CDS.3919, g.23549.CDS.1823, g.23549.CDS.1381, g.23549.CDS.1225, g.23549.CDS.4131, g.23549.CDS.336, g.23549.CDS.1997, g.23549.CDS.3571, g.23549.CDS.3413, g.23549.CDS.2908, g.23549.CDS.3787, g.23549.CDS.3595, g.23549.CDS.988, g.23549.CDS.631, g.23549.CDS.3826, g.23549.CDS.3423, g.23549.CDS.767, g.23549.CDS.1145, g.23549.CDS.822, g.23549.CDS.3217